A KEGG organism pathway
Organism: Palleronia sp. THAF1 (Prokaryotes > Bacteria > Alphaproteobacteria > Palleronia)
Derived from the reference map by orthology, which does not show that the pathway is active here.

Reaction sequence 1
1) Propanoyl-CoA => (S)-Methylmalonyl-CoA. ATP + Propanoyl-CoA + HCO3- <=> ADP + Orthophosphate + (S)-Methylmalonyl-CoA (R01859, EC 6.4.1.3). Catalysed by propionyl-CoA carboxylase alpha subunit: accA2 (FIU81_11755); propionyl-CoA carboxylase beta subunit: accD2 (FIU81_11785).
2) (S)-Methylmalonyl-CoA <=> (R)-Methylmalonyl-CoA. (R)-Methylmalonyl-CoA <=> (S)-Methylmalonyl-CoA (R02765, EC 5.1.99.1). Catalysed by methylmalonyl-CoA/ethylmalonyl-CoA epimerase: FIU81_01600.
3) (R)-Methylmalonyl-CoA <=> Succinyl-CoA (R00833, EC 5.4.99.2). Catalysed by methylmalonyl-CoA mutase: scpA2 (FIU81_11740).

Reaction sequence 2 (genes listed for only part of it)
1) L-Leucine <=> 4-Methyl-2-oxopentanoate. L-Leucine + 2-Oxoglutarate <=> 4-Methyl-2-oxopentanoate + L-Glutamate (R01090, EC 2.6.1.42). Catalysed by branched-chain amino acid aminotransferase: ilvE3 (FIU81_15965), ilvE2 (FIU81_14990), ilvE1 (FIU81_04270).
2) 4-Methyl-2-oxopentanoate + Enzyme N6-(lipoyl)lysine => [Dihydrolipoyllysine-residue (2-methylpropanoyl)transferase] S-(3-methylbutanoyl)dihydrolipoyllysine. Reaction R07601 then R07602. No gene is listed for this step.
3) [Dihydrolipoyllysine-residue (2-methylpropanoyl)transferase] S-(3-methylbutanoyl)dihydrolipoyllysine => 3-Methylbutanoyl-CoA + Enzyme N6-(dihydrolipoyl)lysine. Reaction R04097. No gene is listed for this step.
4) Enzyme N6-(dihydrolipoyl)lysine => Enzyme N6-(lipoyl)lysine. Enzyme N6-(dihydrolipoyl)lysine + NAD+ <=> Enzyme N6-(lipoyl)lysine + NADH + H+ (R07618, EC 1.8.1.4). Catalysed by dihydrolipoyl dehydrogenase: lpdA (FIU81_09700), lpd3 (FIU81_04025).
5) From the product of step 3: 3-Methylbutanoyl-CoA => 3-Methylcrotonyl-CoA. 3-Methylbutanoyl-CoA + FAD <=> 3-Methylcrotonyl-CoA + FADH2 (R04095, EC 1.3.8.4, 1.3.8.7). Catalysed by acyl-CoA dehydrogenase: mmgC2 (FIU81_05550), bbsG (FIU81_04285), acdA3 (FIU81_04990); isovaleryl-CoA dehydrogenase: mmgC3 (FIU81_06545).
6) 3-Methylcrotonyl-CoA => 3-Methylglutaconyl-CoA. ATP + 3-Methylcrotonyl-CoA + HCO3- <=> ADP + Orthophosphate + 3-Methylglutaconyl-CoA (R04138, EC 6.4.1.4). Catalysed by 3-methylcrotonyl-CoA carboxylase alpha subunit: accA1 (FIU81_06585); 3-methylcrotonyl-CoA carboxylase beta subunit: FIU81_06570.
7) 3-Methylglutaconyl-CoA <=> (S)-3-Hydroxy-3-methylglutaryl-CoA. Reaction R02085. No gene is listed for this step.
8) (S)-3-Hydroxy-3-methylglutaryl-CoA => Acetoacetate. Reaction R01360. No gene is listed for this step.

Further reactions
(S)-2-Methylbutanoyl-CoA => 2-Methylbut-2-enoyl-CoA. (S)-2-Methylbutanoyl-CoA + Acceptor <=> 2-Methylbut-2-enoyl-CoA + Reduced acceptor (R03172, EC 1.3.8.7). Catalysed by acyl-CoA dehydrogenase: mmgC2, bbsG, acdA3.
2-Methylbut-2-enoyl-CoA => (2S,3S)-3-Hydroxy-2-methylbutanoyl-CoA. (2S,3S)-3-Hydroxy-2-methylbutanoyl-CoA <=> 2-Methylbut-2-enoyl-CoA + H2O (R04204, EC 4.2.1.17). Catalysed by 3-hydroxyacyl-CoA dehydrogenase / enoyl-CoA hydratase / 3-hydroxybutyryl-CoA epimerase: fadJ1 (FIU81_01390).
(2S,3S)-3-Hydroxy-2-methylbutanoyl-CoA <=> 2-Methylacetoacetyl-CoA. (2S,3S)-3-Hydroxy-2-methylbutanoyl-CoA + NAD+ <=> 2-Methylacetoacetyl-CoA + NADH + H+ (R04203, EC 1.1.1.35). Catalysed by 3-hydroxyacyl-CoA dehydrogenase / enoyl-CoA hydratase / 3-hydroxybutyryl-CoA epimerase: fadJ1.
2-Methylacetoacetyl-CoA => Propanoyl-CoA + Acetyl-CoA. Propanoyl-CoA + Acetyl-CoA <=> CoA + 2-Methylacetoacetyl-CoA (R00927, EC 2.3.1.16). Catalysed by acetyl-CoA acyltransferase: fadA3 (FIU81_08815), fadA2 (FIU81_04930).
Acetyl-CoA <=> Acetoacetyl-CoA. 2 Acetyl-CoA <=> CoA + Acetoacetyl-CoA (R00238, EC 2.3.1.16, 2.3.1.9). Catalysed by acetyl-CoA C-acetyltransferase: phbA (FIU81_14085), bktB (FIU81_15145), fadA1 (FIU81_01395), fadA3, thlA (FIU81_04275), fadA2.
2-Methylpropanoyl-CoA => 2-Methylprop-2-enoyl-CoA. 2-Methylpropanoyl-CoA + Acceptor <=> 2-Methylprop-2-enoyl-CoA + Reduced acceptor (R02661, EC 1.3.8.7). Catalysed by acyl-CoA dehydrogenase: mmgC2, bbsG, acdA3.
2-Methylprop-2-enoyl-CoA => (S)-3-Hydroxyisobutyryl-CoA. 2-Methylprop-2-enoyl-CoA + H2O <=> (S)-3-Hydroxyisobutyryl-CoA (R04224, EC 4.2.1.17). Catalysed by 3-hydroxyacyl-CoA dehydrogenase / enoyl-CoA hydratase / 3-hydroxybutyryl-CoA epimerase: fadJ1.
(S)-3-Hydroxyisobutyrate <=> (S)-Methylmalonate semialdehyde. (S)-3-Hydroxyisobutyrate + NAD+ <=> (S)-Methylmalonate semialdehyde + NADH + H+ (R05066, EC 1.1.1.31). Catalysed by 3-hydroxyisobutyrate dehydrogenase: mmsB (FIU81_10785), garR1 (FIU81_07705).
(S)-Methylmalonate semialdehyde => Methylmalonate. (S)-Methylmalonate semialdehyde + NAD+ + H2O <=> Methylmalonate + NADH + H+ (R03869, EC 1.2.1.3). Catalysed by aldehyde dehydrogenase (NAD+): aldA (FIU81_05120).
Methylmalonate => (R)-Methylmalonyl-CoA. Methylmalonate + CoA + ATP <=> (R)-Methylmalonyl-CoA + AMP + Diphosphate (R03383, EC 6.2.1.-). Catalysed by malonyl-CoA/methylmalonyl-CoA synthetase: lcfB3 (FIU81_05060).
3-Methylcrotonyl-CoA <=> 3-Hydroxyisovaleryl-CoA. 3-Hydroxyisovaleryl-CoA <=> 3-Methylcrotonyl-CoA + H2O (R04137, EC 4.2.1.17). Catalysed by 3-hydroxyacyl-CoA dehydrogenase / enoyl-CoA hydratase / 3-hydroxybutyryl-CoA epimerase: fadJ1.
Acetoacetate <=> Acetoacetyl-CoA. Succinyl-CoA + Acetoacetate <=> Succinate + Acetoacetyl-CoA (R00410, EC 2.8.3.5). Catalysed by 3-oxoacid CoA-transferase subunit A: scoA (FIU81_01870); 3-oxoacid CoA-transferase subunit B: scoB (FIU81_01865).
L-Valine <=> 3-Methyl-2-oxobutanoic acid. L-Valine + 2-Oxoglutarate <=> 3-Methyl-2-oxobutanoic acid + L-Glutamate (R01214, EC 2.6.1.42). Catalysed by branched-chain amino acid aminotransferase: ilvE3, ilvE2, ilvE1.
2-Methyl-3-oxopropanoate => Propanoyl-CoA. 2-Methyl-3-oxopropanoate + CoA + NAD+ <=> Propanoyl-CoA + CO2 + NADH + H+ (R00922, EC 1.2.1.27). Catalysed by malonate-semialdehyde dehydrogenase (acetylating) / methylmalonate-semialdehyde dehydrogenase: mmsA (FIU81_10760).
L-Isoleucine <=> (S)-3-Methyl-2-oxopentanoic acid. L-Isoleucine + 2-Oxoglutarate <=> (S)-3-Methyl-2-oxopentanoic acid + L-Glutamate (R02199, EC 2.6.1.42). Catalysed by branched-chain amino acid aminotransferase: ilvE3, ilvE2, ilvE1.
L-3-Aminoisobutanoate <=> (S)-Methylmalonate semialdehyde. L-Alanine + (S)-Methylmalonate semialdehyde <=> Pyruvate + L-3-Aminoisobutanoate (R04187, EC 2.6.1.18). Catalysed by beta-alanine--pyruvate transaminase: FIU81_15535.

Name of this pathway: Valine, leucine and isoleucine degradation - Palleronia sp. THAF1
KEGG pathway maru00280
Class: Metabolism > Amino acid metabolism

Modules complete in this genome
Propanoyl-CoA metabolism, propanoyl-CoA => succinyl-CoA (M00741)
